Terpenoid backbone biosynthesis in Saccharomyces cerevisiae S288C
Subsystem of The Consensus Genome-Scale Metabolic Model of Yeast (SysBioChalmers/overflow), a genome-scale metabolic model of Saccharomyces cerevisiae S288C. It holds 60 reactions and 15 genes.

reaction | equation | compartment | EC | gene rule | PMID
CAAX farnesyltransferase | 10.293 prot_P22007 + 8.01145 prot_P29703 + 4-hydroxybenzoate + nonaprenyl diphosphate => diphosphate + nonaprenyl 4-hydroxybenzoate | cytoplasm | 2.5.1.58 | RAM1 and RAM2 | 1763050
hydroxymethylglutaryl CoA reductase | 1.54503 prot_P12684 + 3-hydroxy-3-methylglutaryl-CoA + 2 H+ + 2 NADPH => (R)-mevalonate + CoA + 2 NADP(+) | cytoplasm | 1.1.1.34 | HMG2 | -
mevalonate kinase (atp) | 0.47232 prot_P07277 + (R)-mevalonate + ATP => (R)-5-phosphomevalonic acid + ADP + H+ | cytoplasm | 2.7.1.36 | ERG12 | -
phosphomevalonate kinase | 4.12214 prot_P24521 + (R)-5-phosphomevalonic acid + ATP => (R)-5-diphosphomevalonic acid + ADP | cytoplasm | 2.7.4.2 | ERG8 | -
mevalonate pyrophoshate decarboxylase | 2.50091 prot_P32377 + (R)-5-diphosphomevalonic acid + ATP => ADP + CO2 + isopentenyl diphosphate + phosphate | cytoplasm | 4.1.1.33 | MVD1 | -
dimethylallyltranstransferase | 10.223 prot_P08524 + isopentenyl diphosphate + prenyl diphosphate(3-) => diphosphate + geranyl diphosphate | cytoplasm | 2.5.1.1, 2.5.1.10 | ERG20 | -
geranyltranstransferase | 10.223 prot_P08524 + geranyl diphosphate + isopentenyl diphosphate => farnesyl diphosphate + diphosphate | cytoplasm | 2.5.1.1, 2.5.1.10 | ERG20 | -
farnesyltranstransferase | 290.173 prot_Q12051 + farnesyl diphosphate + isopentenyl diphosphate => geranylgeranyl diphosphate + diphosphate | cytoplasm | 2.5.1.-, 2.5.1.1, 2.5.1.10, 2.5.1.29 | BTS1 | 7665600
isopentenyl-diphosphate D-isomerase | 0.000309848 prot_P15496 + isopentenyl diphosphate => prenyl diphosphate(3-) | cytoplasm | 5.3.3.2 | IDI1 | -
isopentenyl-diphosphate D-isomerase (reversible) | 152.914 prot_P15496 + prenyl diphosphate(3-) => isopentenyl diphosphate | cytoplasm | 5.3.3.2 | IDI1 | -
mevalonate kinase (ctp) | 0.47232 prot_P07277 + (R)-mevalonate + CTP => (R)-5-phosphomevalonic acid + CDP + H+ | cytoplasm | 2.7.1.36 | ERG12 | -
mevalonate kinase (gtp) | 0.47232 prot_P07277 + (R)-mevalonate + GTP => (R)-5-phosphomevalonic acid + GDP + H+ | cytoplasm | 2.7.1.36 | ERG12 | -
mevalonate kinase (UTP) | 0.47232 prot_P07277 + (R)-mevalonate + UTP => (R)-5-phosphomevalonic acid + H+ + UDP | cytoplasm | 2.7.1.36 | ERG12 | -
hydroxymethylglutaryl CoA reductase | 1.54415 prot_P12683 + 3-hydroxy-3-methylglutaryl-CoA + 2 H+ + 2 NADPH => (R)-mevalonate + CoA + 2 NADP(+) | cytoplasm | 1.1.1.34 | HMG1 | -
hydroxymethylglutaryl CoA synthase | 3.3221 prot_P54839 [cytoplasm] + acetoacetyl-CoA [mitochondrion] + acetyl-CoA [mitochondrion] + H2O [mitochondrion] => 3-hydroxy-3-methylglutaryl-CoA [mitochondrion] + CoA [mitochondrion] + H+ [mitochondrion] | several | 2.3.3.10 | ERG13 | -
trans-pentaprenyltranstransferase | 86.9048 prot_P18900 [cytoplasm] + isopentenyl diphosphate [mitochondrion] + pentaprenyl diphosphate [mitochondrion] => diphosphate [mitochondrion] + hexaprenyl diphosphate [mitochondrion] | several | 2.5.1.- | COQ1 | 2198286
cis-prenyltransferase step 01 | 7.25779 prot_P35196 [cytoplasm] + farnesyl diphosphate [lipid particle] + isopentenyl diphosphate [lipid particle] => diphosphate [lipid particle] + geranylgeranyl diphosphate [lipid particle] | several | 2.5.1.87 | RER2 | 12702274
cis-prenyltransferase step 02 | 7.25779 prot_P35196 [cytoplasm] + geranylgeranyl diphosphate [lipid particle] + isopentenyl diphosphate [lipid particle] => diphosphate [lipid particle] + pentaprenyl diphosphate [lipid particle] | several | 2.5.1.87 | RER2 | 12702274
cis-prenyltransferase step 03 | 7.25779 prot_P35196 [cytoplasm] + isopentenyl diphosphate [lipid particle] + pentaprenyl diphosphate [lipid particle] => diphosphate [lipid particle] + hexaprenyl diphosphate [lipid particle] | several | 2.5.1.87 | RER2 | 12702274
cis-prenyltransferase step 04 | 7.25779 prot_P35196 [cytoplasm] + hexaprenyl diphosphate [lipid particle] + isopentenyl diphosphate [lipid particle] => diphosphate [lipid particle] + heptaprenyl diphosphate [lipid particle] | several | 2.5.1.87 | RER2 | 12702274
cis-prenyltransferase step 05 | 7.25779 prot_P35196 [cytoplasm] + heptaprenyl diphosphate [lipid particle] + isopentenyl diphosphate [lipid particle] => diphosphate [lipid particle] + octaprenyl diphosphate [lipid particle] | several | 2.5.1.87 | RER2 | 12702274
cis-prenyltransferase step 06 | 7.25779 prot_P35196 [cytoplasm] + isopentenyl diphosphate [lipid particle] + octaprenyl diphosphate [lipid particle] => diphosphate [lipid particle] + nonaprenyl diphosphate [lipid particle] | several | 2.5.1.87 | RER2 | 12702274
cis-prenyltransferase step 07 | 7.25779 prot_P35196 [cytoplasm] + isopentenyl diphosphate [lipid particle] + nonaprenyl diphosphate [lipid particle] => decaprenyl diphosphate [lipid particle] + diphosphate [lipid particle] | several | 2.5.1.87 | RER2 | 12702274
cis-prenyltransferase step 08 | 7.25779 prot_P35196 [cytoplasm] + decaprenyl diphosphate [lipid particle] + isopentenyl diphosphate [lipid particle] => diphosphate [lipid particle] + undecaprenyl diphosphate [lipid particle] | several | 2.5.1.87 | RER2 | 12702274
cis-prenyltransferase step 09 | 7.25779 prot_P35196 [cytoplasm] + isopentenyl diphosphate [lipid particle] + undecaprenyl diphosphate [lipid particle] => diphosphate [lipid particle] + dodecaprenyl diphosphate [lipid particle] | several | 2.5.1.87 | RER2 | 12702274
cis-prenyltransferase step 10 | 7.25779 prot_P35196 [cytoplasm] + dodecaprenyl diphosphate [lipid particle] + isopentenyl diphosphate [lipid particle] => diphosphate [lipid particle] + tridecaprenyl diphosphate [lipid particle] | several | 2.5.1.87 | RER2 | 12702274
cis-prenyltransferase step 11 | 7.25779 prot_P35196 [cytoplasm] + isopentenyl diphosphate [lipid particle] + tridecaprenyl diphosphate [lipid particle] => diphosphate [lipid particle] + tetradecaprenyl diphosphate [lipid particle] | several | 2.5.1.87 | RER2 | 12702274
cis-prenyltransferase step 12 | 7.25779 prot_P35196 [cytoplasm] + isopentenyl diphosphate [lipid particle] + tetradecaprenyl diphosphate [lipid particle] => diphosphate [lipid particle] + pentadecaprenyl diphosphate [lipid particle] | several | 2.5.1.87 | RER2 | 12702274
cis-prenyltransferase step 13 | 7.25779 prot_P35196 [cytoplasm] + isopentenyl diphosphate [lipid particle] + pentadecaprenyl diphosphate [lipid particle] => diphosphate [lipid particle] + hexadecaprenyl diphosphate [lipid particle] | several | 2.5.1.87 | RER2 | 12702274
cis-prenyltransferase step 14 | 7.25779 prot_P35196 [cytoplasm] + hexadecaprenyl diphosphate [lipid particle] + isopentenyl diphosphate [lipid particle] => diphosphate [lipid particle] + heptadecaprenyl diphosphate [lipid particle] | several | 2.5.1.87 | RER2 | 12702274
cis-prenyltransferase step 14 (reversible) | 39.797 prot_P35196 [cytoplasm] + diphosphate [lipid particle] + heptadecaprenyl diphosphate [lipid particle] => hexadecaprenyl diphosphate [lipid particle] + isopentenyl diphosphate [lipid particle] | several | 2.5.1.87 | RER2 | 12702274
cis-prenyltransferase step 14 | 0.543081 prot_Q03175 [cytoplasm] + hexadecaprenyl diphosphate [lipid particle] + isopentenyl diphosphate [lipid particle] => diphosphate [lipid particle] + heptadecaprenyl diphosphate [lipid particle] | several | 2.5.1.87 | SRT1 | 12702274
cis-prenyltransferase step 14 (reversible) | 1.85136 prot_Q03175 [cytoplasm] + diphosphate [lipid particle] + heptadecaprenyl diphosphate [lipid particle] => hexadecaprenyl diphosphate [lipid particle] + isopentenyl diphosphate [lipid particle] | several | 2.5.1.87 | SRT1 | 12702274
cis-prenyltransferase step 01 | 0.543081 prot_Q03175 [cytoplasm] + farnesyl diphosphate [lipid particle] + isopentenyl diphosphate [lipid particle] => diphosphate [lipid particle] + geranylgeranyl diphosphate [lipid particle] | several | 2.5.1.87 | SRT1 | 12702274
cis-prenyltransferase step 02 | 0.543081 prot_Q03175 [cytoplasm] + geranylgeranyl diphosphate [lipid particle] + isopentenyl diphosphate [lipid particle] => diphosphate [lipid particle] + pentaprenyl diphosphate [lipid particle] | several | 2.5.1.87 | SRT1 | 12702274
cis-prenyltransferase step 03 | 0.543081 prot_Q03175 [cytoplasm] + isopentenyl diphosphate [lipid particle] + pentaprenyl diphosphate [lipid particle] => diphosphate [lipid particle] + hexaprenyl diphosphate [lipid particle] | several | 2.5.1.87 | SRT1 | 12702274
cis-prenyltransferase step 04 | 0.543081 prot_Q03175 [cytoplasm] + hexaprenyl diphosphate [lipid particle] + isopentenyl diphosphate [lipid particle] => diphosphate [lipid particle] + heptaprenyl diphosphate [lipid particle] | several | 2.5.1.87 | SRT1 | 12702274
cis-prenyltransferase step 05 | 0.543081 prot_Q03175 [cytoplasm] + heptaprenyl diphosphate [lipid particle] + isopentenyl diphosphate [lipid particle] => diphosphate [lipid particle] + octaprenyl diphosphate [lipid particle] | several | 2.5.1.87 | SRT1 | 12702274
cis-prenyltransferase step 06 | 0.543081 prot_Q03175 [cytoplasm] + isopentenyl diphosphate [lipid particle] + octaprenyl diphosphate [lipid particle] => diphosphate [lipid particle] + nonaprenyl diphosphate [lipid particle] | several | 2.5.1.87 | SRT1 | 12702274
cis-prenyltransferase step 07 | 0.543081 prot_Q03175 [cytoplasm] + isopentenyl diphosphate [lipid particle] + nonaprenyl diphosphate [lipid particle] => decaprenyl diphosphate [lipid particle] + diphosphate [lipid particle] | several | 2.5.1.87 | SRT1 | 12702274
cis-prenyltransferase step 08 | 0.543081 prot_Q03175 [cytoplasm] + decaprenyl diphosphate [lipid particle] + isopentenyl diphosphate [lipid particle] => diphosphate [lipid particle] + undecaprenyl diphosphate [lipid particle] | several | 2.5.1.87 | SRT1 | 12702274
cis-prenyltransferase step 09 | 0.543081 prot_Q03175 [cytoplasm] + isopentenyl diphosphate [lipid particle] + undecaprenyl diphosphate [lipid particle] => diphosphate [lipid particle] + dodecaprenyl diphosphate [lipid particle] | several | 2.5.1.87 | SRT1 | 12702274
cis-prenyltransferase step 10 | 0.543081 prot_Q03175 [cytoplasm] + dodecaprenyl diphosphate [lipid particle] + isopentenyl diphosphate [lipid particle] => diphosphate [lipid particle] + tridecaprenyl diphosphate [lipid particle] | several | 2.5.1.87 | SRT1 | 12702274
cis-prenyltransferase step 11 | 0.543081 prot_Q03175 [cytoplasm] + isopentenyl diphosphate [lipid particle] + tridecaprenyl diphosphate [lipid particle] => diphosphate [lipid particle] + tetradecaprenyl diphosphate [lipid particle] | several | 2.5.1.87 | SRT1 | 12702274
cis-prenyltransferase step 12 | 0.543081 prot_Q03175 [cytoplasm] + isopentenyl diphosphate [lipid particle] + tetradecaprenyl diphosphate [lipid particle] => diphosphate [lipid particle] + pentadecaprenyl diphosphate [lipid particle] | several | 2.5.1.87 | SRT1 | 12702274
cis-prenyltransferase step 13 | 0.543081 prot_Q03175 [cytoplasm] + isopentenyl diphosphate [lipid particle] + pentadecaprenyl diphosphate [lipid particle] => diphosphate [lipid particle] + hexadecaprenyl diphosphate [lipid particle] | several | 2.5.1.87 | SRT1 | 12702274
cis-prenyltransferase step 15 | 7.25779 prot_P35196 [cytoplasm] + heptadecaprenyl diphosphate [lipid particle] + isopentenyl diphosphate [lipid particle] => diphosphate [lipid particle] + octadecaprenyl diphosphate [lipid particle] | several | 2.5.1.87 | RER2 | 12702274
cis-prenyltransferase step 15 (reversible) | 39.6233 prot_P35196 [cytoplasm] + diphosphate [lipid particle] + octadecaprenyl diphosphate [lipid particle] => heptadecaprenyl diphosphate [lipid particle] + isopentenyl diphosphate [lipid particle] | several | 2.5.1.87 | RER2 | 12702274
cis-prenyltransferase step 15 | 0.543081 prot_Q03175 [cytoplasm] + heptadecaprenyl diphosphate [lipid particle] + isopentenyl diphosphate [lipid particle] => diphosphate [lipid particle] + octadecaprenyl diphosphate [lipid particle] | several | 2.5.1.87 | SRT1 | 12702274
cis-prenyltransferase step 15 (reversible) | 1.82355 prot_Q03175 [cytoplasm] + diphosphate [lipid particle] + octadecaprenyl diphosphate [lipid particle] => heptadecaprenyl diphosphate [lipid particle] + isopentenyl diphosphate [lipid particle] | several | 2.5.1.87 | SRT1 | 12702274
cis-prenyltransferase step 16 | 7.25779 prot_P35196 [cytoplasm] + isopentenyl diphosphate [lipid particle] + octadecaprenyl diphosphate [lipid particle] => diphosphate [lipid particle] + nonadecaprenyl diphosphate [lipid particle] | several | 2.5.1.87 | RER2 | 12702274
cis-prenyltransferase step 17 | 7.25779 prot_P35196 [cytoplasm] + isopentenyl diphosphate [lipid particle] + nonadecaprenyl diphosphate [lipid particle] => diphosphate [lipid particle] + icosaprenyl diphosphate [lipid particle] | several | 2.5.1.87 | RER2 | 12702274
cis-prenyltransferase step 18 | 7.25779 prot_P35196 [cytoplasm] + icosaprenyl diphosphate [lipid particle] + isopentenyl diphosphate [lipid particle] => diphosphate [lipid particle] + henicosaprenyl diphosphate [lipid particle] | several | 2.5.1.87 | RER2 | 12702274
cis-prenyltransferase step 19 | 7.25779 prot_P35196 [cytoplasm] + henicosaprenyl diphosphate [lipid particle] + isopentenyl diphosphate [lipid particle] => diphosphate [lipid particle] + docosaprenyl diphosphate [lipid particle] | several | 2.5.1.87 | RER2 | 12702274
cis-prenyltransferase step 19 | 0.543081 prot_Q03175 [cytoplasm] + henicosaprenyl diphosphate [lipid particle] + isopentenyl diphosphate [lipid particle] => diphosphate [lipid particle] + docosaprenyl diphosphate [lipid particle] | several | 2.5.1.87 | SRT1 | 12702274
cis-prenyltransferase step 18 | 0.543081 prot_Q03175 [cytoplasm] + icosaprenyl diphosphate [lipid particle] + isopentenyl diphosphate [lipid particle] => diphosphate [lipid particle] + henicosaprenyl diphosphate [lipid particle] | several | 2.5.1.87 | SRT1 | 12702274
cis-prenyltransferase step 17 | 0.543081 prot_Q03175 [cytoplasm] + isopentenyl diphosphate [lipid particle] + nonadecaprenyl diphosphate [lipid particle] => diphosphate [lipid particle] + icosaprenyl diphosphate [lipid particle] | several | 2.5.1.87 | SRT1 | 12702274
cis-prenyltransferase step 16 | 0.543081 prot_Q03175 [cytoplasm] + isopentenyl diphosphate [lipid particle] + octadecaprenyl diphosphate [lipid particle] => diphosphate [lipid particle] + nonadecaprenyl diphosphate [lipid particle] | several | 2.5.1.87 | SRT1 | 12702274
S-Adenosyl-L-methionine:protein-C-terminal-S-farnesyl-L-cysteine O-methyltransferase | 6.19733 prot_P32584 + S-adenosyl-L-methionine + Protein C-terminal S-farnesyl-L-cysteine => S-adenosyl-L-homocysteine + Protein C-terminal S-farnesyl-L-cysteine methyl ester | cytoplasm | 2.1.1.100 | STE14 | -
S-Adenosyl-L-methionine:protein-C-terminal-S-farnesyl-L-cysteine O-methyltransferase (reversible) | 17.1008 prot_P32584 + S-adenosyl-L-homocysteine + Protein C-terminal S-farnesyl-L-cysteine methyl ester => S-adenosyl-L-methionine + Protein C-terminal S-farnesyl-L-cysteine | cytoplasm | 2.1.1.100 | STE14 | -